# Glyoxylate and dicarboxylate metabolism - Lactiplantibacillus plantarum WCFS1
KEGG pathway lpl00630
Organism: Lactiplantibacillus plantarum WCFS1 (Prokaryotes > Bacteria > Bacilli > Lactiplantibacillus)
Genes are placed on KEGG's reference pathway by orthology. The organism may not use every step.
Class: Metabolism > Carbohydrate metabolism

Reactions
* 2-Phosphoglycolate => Glycolate. 2-Phosphoglycolate + H2O <=> Glycolate + Orthophosphate (R01334, EC 3.1.3.18). Catalysed by phosphoglycolate phosphatase: gph1 (lp_0872), lp_1932.
* Glycolate + Oxygen <=> Glyoxylate + Hydrogen peroxide (R00475, EC 1.1.3.15). Catalysed by glycolate dehydrogenase FAD-linked subunit: glcD (lp_0291).
* Hydrogen peroxide => Oxygen. 2 Hydrogen peroxide <=> Oxygen + 2 H2O (R00009, EC 1.11.1.6). Catalysed by catalase: kat (lp_3578).
* Glycine => L-Serine. 5,10-Methylenetetrahydrofolate + Glycine + H2O <=> Tetrahydrofolate + L-Serine (R00945, EC 2.1.2.1). Catalysed by glycine hydroxymethyltransferase: glyA (lp_2375).
* Glycine => Ammonia. Glycine + Tetrahydrofolate + NAD+ <=> 5,10-Methylenetetrahydrofolate + Ammonia + CO2 + NADH + H+ (R01221, EC 1.4.1.27). Catalysed by dihydrolipoyl dehydrogenase: pdhD (lp_2151); glycine cleavage system H protein: gcsH2 (lp_2353), gcsH1 (lp_0305).
* Glycolate => Glyoxylate. Glycolate + Acceptor <=> Glyoxylate + Reduced acceptor (R00476, EC 1.1.99.14). Catalysed by glycolate dehydrogenase FAD-linked subunit: glcD.
* L-Glutamate => L-Glutamine. ATP + L-Glutamate + Ammonia <=> ADP + Orthophosphate + L-Glutamine (R00253, EC 6.3.1.2). Catalysed by glutamine synthetase: glnA (lp_1581).
* D-Glycerate => 2-Phospho-D-glycerate. D-Glycerate + ATP <=> 2-Phospho-D-glycerate + ADP (R08572, EC 2.7.1.165). Catalysed by glycerate 2-kinase: glyK (lp_3266).
* (R,R)-Tartaric acid <=> Oxaloacetate. (R,R)-Tartaric acid <=> Oxaloacetate + H2O (R00339, EC 4.2.1.32). Catalysed by L(+)-tartrate dehydratase alpha subunit: ttdA (lp_1090); L(+)-tartrate dehydratase beta subunit: ttdB (lp_1089).
